Cardiolipin Biosynthesis CL(18:1(9Z)/18:0/18:1(9Z)/22:5(4Z,7Z,10Z,13Z,16Z)) (SMP0028959, PW029836)

Organism: Homo sapiens
Category: Metabolic

Description:
Cardiolipin (CL) is an important component of the inner mitochondrial membrane where it constitutes about 20% of the total lipid composition. It is essential for the optimal function of numerous enzymes that are involved in mitochondrial energy metabolism. (Wikipedia) Cardiolipin biosynthesis occurs mainly in the mitochondria, but there also exists an alternative synthesis route for CDP-diacylglycerol that takes place in the endoplasmic reticulum. This second route may supplement this pathway. All membrane-localized enzymes are coloured dark green in the image. First, dihydroxyacetone phosphate (or glycerone phosphate) from glycolysis is used by the cytosolic enzyme glycerol-3-phosphate dehydrogenase [NAD(+)] to synthesize sn-glycerol 3-phosphate. Second, the mitochondrial outer membrane enzyme glycerol-3-phosphate acyltransferase esterifies an acyl-group to the sn-1 position of sn-glycerol 3-phosphate to form 1-acyl-sn-glycerol 3-phosphate (lysophosphatidic acid or LPA). Third, the enzyme 1-acyl-sn-glycerol-3-phosphate acyltransferase converts LPA into phosphatidic acid (PA or 1,2-diacyl-sn-glycerol 3-phosphate) by esterifying an acyl-group to the sn-2 position of the glycerol backbone. PA is then transferred to the inner mitochondrial membrane to continue cardiolipin synthesis. Fourth, magnesium-dependent phosphatidate cytidylyltransferase catalyzes the conversion of PA into CDP-diacylglycerol. Fifth, CDP-diacylglycerol--glycerol-3-phosphate 3-phosphatidyltransferase synthesizes phosphatidylglycerophosphate (PGP). Sixth, phosphatidylglycerophosphatase and protein-tyrosine phosphatase dephosphorylates PGP to form phosphatidylglycerol (PG). Last, cardiolipin synthase catalyzes the synthesis of cardiolipin by transferring a phosphatidyl group from a second CDP-diacylglycerol to PG. It requires a divalent metal cation cofactor.

Reactions:
1. NADH + Dihydroxyacetone phosphate + Hydrogen Ion => NAD + Glycerol 3-phosphate; catalyst: Glycerol-3-phosphate dehydrogenase [NAD(+)], cytoplasmic (GPD1)
2. Oleoyl-CoA + Glycerol 3-phosphate => Coenzyme A + LPA(18:1(9Z)/0:0); catalyst: Glycerol-3-phosphate acyltransferase 1, mitochondrial (GPAM)
3. LPA(18:1(9Z)/0:0) + Stearoyl-CoA => Coenzyme A + PA(18:1(9Z)/18:0); catalyst: 1-acyl-sn-glycerol-3-phosphate acyltransferase epsilon (AGPAT5)
4. Cytidine triphosphate + PA(18:1(9Z)/18:0) => CDP-DG(18:1(9Z)/18:0) + Pyrophosphate; catalyst: Phosphatidate cytidylyltransferase 2 (CDS2); EC 2.7.7.41
5. CDP-DG(18:1(9Z)/18:0) + Glycerol 3-phosphate => Cytidine monophosphate + PGP(18:1(9Z)/18:0); catalyst: CDP-diacylglycerol--glycerol-3-phosphate 3-phosphatidyltransferase, mitochondrial (PGS1); EC 2.7.8.5
6. Water + PGP(18:1(9Z)/18:0) => PG(18:1(9Z)/18:0) + Phosphate; catalyst: Phosphatidylglycerophosphatase and protein-tyrosine phosphatase 1 (PTPMT1)
7. PG(18:1(9Z)/18:0) + CDP-DG(18:1(9Z)/22:5(4Z,7Z,10Z,13Z,16Z)) => Cytidine monophosphate + CL(18:1(9Z)/18:0/18:1(9Z)/22:5(4Z,7Z,10Z,13Z,16Z)); catalyst: Cardiolipin synthase (CRLS1)

Linked pathways:
Glycolysis via Dihydroxyacetone phosphate

Proteins:
Phosphatidate cytidylyltransferase 2 (CDS2, O95674); Cardiolipin synthase (CRLS1, Q9UJA2); CDP-diacylglycerol--glycerol-3-phosphate 3-phosphatidyltransferase, mitochondrial (PGS1, Q32NB8); Glycerol-3-phosphate acyltransferase 1, mitochondrial (GPAM, Q9HCL2); Glycerol-3-phosphate dehydrogenase [NAD(+)], cytoplasmic (GPD1, P21695); Phosphatidylglycerophosphatase and protein-tyrosine phosphatase 1 (PTPMT1, Q8WUK0); 1-acyl-sn-glycerol-3-phosphate acyltransferase epsilon (AGPAT5, Q9NUQ2)

Metabolites:
CDP-DG(18:1(9Z)/18:0); CDP-DG(18:1(9Z)/22:5(4Z,7Z,10Z,13Z,16Z)); CL(18:1(9Z)/18:0/18:1(9Z)/22:5(4Z,7Z,10Z,13Z,16Z)); Coenzyme A; Cytidine monophosphate; Cytidine triphosphate; Dihydroxyacetone phosphate; Glycerol 3-phosphate; Hydrogen Ion; LPA(18:1(9Z)/0:0); NAD; NADH; Oleoyl-CoA; PA(18:1(9Z)/18:0); PG(18:1(9Z)/18:0); PGP(18:1(9Z)/18:0); Phosphate; Pyrophosphate; Stearoyl-CoA; Water

References:
PMID 16678169, PMID 21173190, PMID 22409430, PMID 18238778, PMID 16460752, PMID 24549054, PMID 7772607, PMID 14702039, PMID 17974005